Organism: Saccharomyces cerevisiae S288C
Source: YMDB

## Proteins
Probable 1-acyl-sn-glycerol-3-phosphate acyltransferase (SLC1, YDL052C, P33333); Glycerol-3-phosphate O-acyltransferase 1 (GPT1, YBL011W, P32784); Glycerol-3-phosphate O-acyltransferase 2 (GPT2, YKR067W, P36148); Lysophospholipid acyltransferase (ALE1, YOR175C, Q08548); CDP-diacylglycerol--glycerol-3-phosphate 3-phosphatidyltransferase (PGS1, YCL004W, P25578); Phosphatidate cytidylyltransferase (CDS1, YBR029C, P38221); Cardiolipin synthase (CRD1, YDL142C, Q07560); Lipase 5 (TGL5, YOR081C, Q12043); Lipase 4 (TGL4, YKR089C, P36165); Phosphatidylglycerophosphatase GEP4, mitochondrial (GEP4, YHR100C, P38812); Taz1p (N1NWI7); Cld1p (N1P9W4); Mitochondrial distribution and morphology protein 35 (MDM35, YKL053C-A, O60200); Mitochondrial distribution and morphology protein 10 (MDM10, YAL010C, P18409); Maintenance of mitochondrial morphology protein 1 (MMM1, YLL006W, P41800); Mitochondrial distribution and morphology protein 34 (MDM34, YGL219C, P53083); Phosphatidate cytidylyltransferase, mitochondrial (TAM41, YGR046W, P53230); Protein UPS1, mitochondrial (UPS1, YLR193C, Q05776); Lysophosphatidic acid:oleoyl-CoA acyltransferase 1 (LOA1, YPR139C, Q06508); Mitochondrial distribution and morphology protein 12 (MDM12, YOL009C, Q92328)

## Metabolites
Coenzyme A; Glycerol 3-phosphate; Pyrophosphate; LPA(16:0/0:0); Cytidine triphosphate; Palmityl-CoA; Dihydroxyacetone phosphate; Cytidine monophosphate; NADPH; NADP; hexadec-2-enoyl-CoA; palmitoyl-CoA; hydron; water; phosphate; PA(16:0/16:1(9Z)); CL(14:1(11Z)/18:0/18:0/20:0); 1-MLCL(0:0/18:0/18:0/20:0); 2-MLCL(18:0/18:0/20:0/0:0); CDP-DG(14:1(11Z)/18:0); CDP-DG(18:0/20:0); PA(14:1(11Z)/18:0); PGP(14:1(11Z)/18:0); PG(14:1(11Z)/18:0); Glycerone phosphate

## Reactions of these enzymes among the pathway's metabolites
1. PA(14:1(11Z)/18:0) + Hydrogen Ion + Cytidine triphosphate => Pyrophosphate + CDP-DG(14:1(11Z)/18:0); enzyme: Phosphatidate cytidylyltransferase (CDS1), Phosphatidate cytidylyltransferase, mitochondrial (TAM41)
2. CDP-DG(14:1(11Z)/18:0) + Glycerol 3-phosphate => PGP(14:1(11Z)/18:0) + Hydrogen Ion + Cytidine monophosphate; enzyme: CDP-diacylglycerol--glycerol-3-phosphate 3-phosphatidyltransferase (PGS1)
3. PGP(14:1(11Z)/18:0) + Water => Phosphate + PG(14:1(11Z)/18:0); enzyme: Phosphatidylglycerophosphatase GEP4, mitochondrial (GEP4)
4. PG(14:1(11Z)/18:0) + CDP-DG(18:0/20:0) => Cytidine monophosphate + Hydrogen Ion + CL(14:1(11Z)/18:0/18:0/20:0); enzyme: Cardiolipin synthase (CRD1)
5. CL(14:1(11Z)/18:0/18:0/20:0) => 1-MLCL(0:0/18:0/18:0/20:0); enzyme: Cld1p (N1P9W4)
6. 2-MLCL(18:0/18:0/20:0/0:0) => CL(14:1(11Z)/18:0/18:0/20:0); enzyme: Taz1p (N1NWI7)

Pathway: Cardiolipin Biosynthesis CL(14:1(11Z)/18:0/18:0/20:0) (PW010240)